Histidine metabolism - Mycobacterium tuberculosis variant bovis BCG Pasteur 1173P2
KEGG pathway mbb00340
Organism: Mycobacterium tuberculosis variant bovis BCG Pasteur 1173P2 (Prokaryotes > Bacteria > Actinomycetota > Mycobacterium)
Projected from a reference pathway through KEGG orthologs, so not all of it need apply to this organism.
Class: Metabolism > Amino acid metabolism

Histidine biosynthesis, PRPP => histidine (module M00026, complete in this genome)
Step 1: 5-Phospho-alpha-D-ribose 1-diphosphate <=> 1-(5-Phospho-D-ribosyl)-ATP. 1-(5-Phospho-D-ribosyl)-ATP + Diphosphate <=> ATP + 5-Phospho-alpha-D-ribose 1-diphosphate (R01071, EC 2.4.2.17). Catalysed by ATP phosphoribosyltransferase: hisG (BCG_2138c).
Step 2: 1-(5-Phospho-D-ribosyl)-ATP => Phosphoribosyl-AMP. 1-(5-Phospho-D-ribosyl)-ATP + H2O <=> Phosphoribosyl-AMP + Diphosphate (R04035, EC 3.6.1.31). Catalysed by phosphoribosyl-ATP pyrophosphohydrolase: hisE (BCG_2139c).
Step 3: Phosphoribosyl-AMP => 5-(5-Phospho-D-ribosylaminoformimino)-1-(5-phosphoribosyl)-imidazole-4-carboxamide. Phosphoribosyl-AMP + H2O <=> 5-(5-Phospho-D-ribosylaminoformimino)-1-(5-phosphoribosyl)-imidazole-4-carboxamide (R04037, EC 3.5.4.19). Catalysed by phosphoribosyl-AMP cyclohydrolase: hisI (BCG_1644).
Step 4: 5-(5-Phospho-D-ribosylaminoformimino)-1-(5-phosphoribosyl)-imidazole-4-carboxamide <=> N-(5'-Phospho-D-1'-ribulosylformimino)-5-amino-1-(5''-phospho-D-ribosyl)-4-imidazolecarboxamide (R04640, EC 5.3.1.16). Catalysed by phosphoribosyl isomerase A: hisA (BCG_1641).
Step 5: N-(5'-Phospho-D-1'-ribulosylformimino)-5-amino-1-(5''-phospho-D-ribosyl)-4-imidazolecarboxamide => D-erythro-1-(Imidazol-4-yl)glycerol 3-phosphate. N-(5'-Phospho-D-1'-ribulosylformimino)-5-amino-1-(5''-phospho-D-ribosyl)-4-imidazolecarboxamide + L-Glutamine <=> D-erythro-1-(Imidazol-4-yl)glycerol 3-phosphate + 1-(5'-Phosphoribosyl)-5-amino-4-imidazolecarboxamide + L-Glutamate (R04558, EC 4.3.2.10). Catalysed by imidazole glycerol-phosphate synthase subunit HisF: hisF (BCG_1643); imidazole glycerol-phosphate synthase subunit HisH: hisH (BCG_1640).
Step 6: D-erythro-1-(Imidazol-4-yl)glycerol 3-phosphate => 3-(Imidazol-4-yl)-2-oxopropyl phosphate. D-erythro-1-(Imidazol-4-yl)glycerol 3-phosphate <=> 3-(Imidazol-4-yl)-2-oxopropyl phosphate + H2O (R03457, EC 4.2.1.19). Catalysed by imidazoleglycerol-phosphate dehydratase: hisB (BCG_1639).
Step 7: 3-(Imidazol-4-yl)-2-oxopropyl phosphate <=> L-Histidinol phosphate. L-Histidinol phosphate + 2-Oxoglutarate <=> 3-(Imidazol-4-yl)-2-oxopropyl phosphate + L-Glutamate (R03243, EC 2.6.1.9). Catalysed by histidinol-phosphate aminotransferase: hisC1 (BCG_1638), cobC (BCG_2249c), hisC2 (BCG_3833).
Step 8: L-Histidinol phosphate => L-Histidinol. L-Histidinol phosphate + H2O <=> L-Histidinol + Orthophosphate (R03013, EC 3.1.3.15). Catalysed by histidinol-phosphatase: BCG_3160.
Step 9: L-Histidinol => L-Histidinal. L-Histidinol + NAD+ <=> L-Histidinal + NADH + H+ (R03012, EC 1.1.1.23). Catalysed by histidinol dehydrogenase: hisD (BCG_1637).
Step 10: L-Histidinal => L-Histidine. L-Histidinal + H2O + NAD+ <=> L-Histidine + NADH + H+ (R01163, EC 1.1.1.23). Catalysed by histidinol dehydrogenase: hisD.

Ergothioneine biosynthesis, bacteria, histidine => ergothioneine (module M01062, complete in this genome)
Step 1: L-Glutamate + L-Cysteine => gamma-L-Glutamyl-L-cysteine. ATP + L-Glutamate + L-Cysteine <=> ADP + Orthophosphate + gamma-L-Glutamyl-L-cysteine (R00894, EC 6.3.2.2). Catalysed by glutamate---cysteine ligase: gshA (BCG_3763c).
Step 2: New starting compound: L-Histidine => Hercynine. L-Histidine + 3 S-Adenosyl-L-methionine + H+ <=> Hercynine + 3 S-Adenosyl-L-homocysteine (R01169, EC 2.1.1.44). Catalysed by L-histidine Nalpha-methyltransferase: BCG_3760c.
Step 3: gamma-L-Glutamyl-L-cysteine + Hercynine => gamma-L-Glutamyl-S-(hercyn-2-yl)-L-cysteine S-oxide. Hercynine + gamma-L-Glutamyl-L-cysteine + Oxygen <=> gamma-L-Glutamyl-S-(hercyn-2-yl)-L-cysteine S-oxide + H2O (R11013, EC 1.14.99.50). Catalysed by gamma-glutamyl hercynylcysteine S-oxide synthase: BCG_3762c.
Step 4: gamma-L-Glutamyl-S-(hercyn-2-yl)-L-cysteine S-oxide => S-(Hercyn-2-yl)-L-cysteine S-oxide. gamma-L-Glutamyl-S-(hercyn-2-yl)-L-cysteine S-oxide + H2O <=> S-(Hercyn-2-yl)-L-cysteine S-oxide + L-Glutamate (R11021, EC 3.5.1.118). Catalysed by gamma-glutamyl hercynylcysteine S-oxide hydrolase: BCG_3761c.
Step 5: S-(Hercyn-2-yl)-L-cysteine S-oxide => Ergothioneine. S-(Hercyn-2-yl)-L-cysteine S-oxide + Reduced acceptor <=> Ergothioneine + Pyruvate + Ammonia + Acceptor (R11023, EC 4.4.1.36). Catalysed by hercynylcysteine S-oxide lyase: BCG_3759c.

Further reactions
  Imidazole-4-acetaldehyde => Imidazole-4-acetate. Imidazole-4-acetaldehyde + NAD+ + H2O <=> Imidazole-4-acetate + NADH + H+ (R04065, EC 1.2.1.3). Catalysed by aldehyde dehydrogenase (NAD+): BCG_0183, BCG_0259c, aldA (BCG_0820).
  N-Methylhistamine => Methylimidazole acetaldehyde. N-Methylhistamine + H2O + Oxygen <=> Methylimidazole acetaldehyde + Ammonia + Hydrogen peroxide (R04674, EC 1.4.3.4). Catalysed by monoamine oxidase: aofH (BCG_3194).

Modules complete in this genome
  Histidine biosynthesis, PRPP => histidine (M00026)
  Ergothioneine biosynthesis, bacteria, histidine => ergothioneine (M01062)
